Fatty acid biosynthesis - Rhodococcus sp. NyZ502
KEGG pathway rhny00061
Organism: Rhodococcus sp. NyZ502 (Prokaryotes > Bacteria > Actinomycetota > Rhodococcus)
Derived from the reference map by orthology, which does not show that the pathway is active here.
Only part of this genome's gene assignments is listed here.
Class: Metabolism > Lipid metabolism

Fatty acid biosynthesis, elongation (module M00083, complete in this genome)
Step 1: Acetyl-[acyl-carrier protein] + Malonyl-[acyl-carrier protein] => Acetoacetyl-[acp]. Acetyl-[acyl-carrier protein] + Malonyl-[acyl-carrier protein] <=> Acetoacetyl-[acp] + CO2 + Acyl-carrier protein (R04355, EC 2.3.1.-). Catalysed by fatty acid synthase, bacteria type: ACBG85_18325.
Step 2: Acetoacetyl-[acp] <=> (3R)-3-Hydroxybutanoyl-[acyl-carrier protein]. (3R)-3-Hydroxybutanoyl-[acyl-carrier protein] + NADP+ <=> Acetoacetyl-[acp] + NADPH + H+ (R04533, EC 2.3.1.-). Catalysed by fatty acid synthase, bacteria type: ACBG85_18325.
Step 3: (3R)-3-Hydroxybutanoyl-[acyl-carrier protein] <=> But-2-enoyl-[acyl-carrier protein]. (3R)-3-Hydroxybutanoyl-[acyl-carrier protein] <=> But-2-enoyl-[acyl-carrier protein] + H2O (R04428, EC 2.3.1.-). Catalysed by fatty acid synthase, bacteria type: ACBG85_18325.
Step 4: But-2-enoyl-[acyl-carrier protein] <=> Butyryl-[acp]. Butyryl-[acp] + NAD+ <=> But-2-enoyl-[acyl-carrier protein] + NADH + H+ (R04429, EC 2.3.1.-). Catalysed by fatty acid synthase, bacteria type: ACBG85_18325.
Step 5: Butyryl-[acp] + Malonyl-[acyl-carrier protein] => 3-Oxohexanoyl-[acp]. Butyryl-[acp] + Malonyl-[acyl-carrier protein] <=> 3-Oxohexanoyl-[acp] + CO2 + Acyl-carrier protein (R04952, EC 2.3.1.-). Catalysed by fatty acid synthase, bacteria type: ACBG85_18325.
Step 6: 3-Oxohexanoyl-[acp] <=> (3R)-3-Hydroxyhexanoyl-[acyl-carrier protein]. (3R)-3-Hydroxyhexanoyl-[acyl-carrier protein] + NADP+ <=> 3-Oxohexanoyl-[acp] + NADPH + H+ (R04953, EC 2.3.1.-). Catalysed by fatty acid synthase, bacteria type: ACBG85_18325.
Step 7: (3R)-3-Hydroxyhexanoyl-[acyl-carrier protein] <=> trans-Hex-2-enoyl-[acp]. (3R)-3-Hydroxyhexanoyl-[acyl-carrier protein] <=> trans-Hex-2-enoyl-[acp] + H2O (R04954, EC 2.3.1.-). Catalysed by fatty acid synthase, bacteria type: ACBG85_18325.
Step 8: trans-Hex-2-enoyl-[acp] <=> Hexanoyl-[acp]. Hexanoyl-[acp] + NAD+ <=> trans-Hex-2-enoyl-[acp] + NADH + H+ (R04955, EC 2.3.1.-). Catalysed by fatty acid synthase, bacteria type: ACBG85_18325.
Step 9: Hexanoyl-[acp] + Malonyl-[acyl-carrier protein] => 3-Oxooctanoyl-[acp]. Hexanoyl-[acp] + Malonyl-[acyl-carrier protein] <=> 3-Oxooctanoyl-[acp] + CO2 + Acyl-carrier protein (R04957, EC 2.3.1.-). Catalysed by fatty acid synthase, bacteria type: ACBG85_18325.
Step 10: 3-Oxooctanoyl-[acp] <=> (3R)-3-Hydroxyoctanoyl-[acyl-carrier protein]. (3R)-3-Hydroxyoctanoyl-[acyl-carrier protein] + NADP+ <=> 3-Oxooctanoyl-[acp] + NADPH + H+ (R04536, EC 2.3.1.-). Catalysed by fatty acid synthase, bacteria type: ACBG85_18325.
Step 11: (3R)-3-Hydroxyoctanoyl-[acyl-carrier protein] <=> trans-Oct-2-enoyl-[acp]. (3R)-3-Hydroxyoctanoyl-[acyl-carrier protein] <=> trans-Oct-2-enoyl-[acp] + H2O (R04537, EC 2.3.1.-). Catalysed by fatty acid synthase, bacteria type: ACBG85_18325.
Step 12: trans-Oct-2-enoyl-[acp] <=> Octanoyl-[acp]. Octanoyl-[acp] + NAD+ <=> trans-Oct-2-enoyl-[acp] + NADH + H+ (R04958, EC 2.3.1.-). Catalysed by fatty acid synthase, bacteria type: ACBG85_18325.
Step 13: Octanoyl-[acp] + Malonyl-[acyl-carrier protein] => 3-Oxodecanoyl-[acp]. Octanoyl-[acp] + Malonyl-[acyl-carrier protein] <=> 3-Oxodecanoyl-[acp] + CO2 + Acyl-carrier protein (R04960, EC 2.3.1.-). Catalysed by fatty acid synthase, bacteria type: ACBG85_18325.
Step 14: 3-Oxodecanoyl-[acp] <=> (3R)-3-Hydroxydecanoyl-[acyl-carrier protein]. (3R)-3-Hydroxydecanoyl-[acyl-carrier protein] + NADP+ <=> 3-Oxodecanoyl-[acp] + NADPH (R04534, EC 2.3.1.-). Catalysed by fatty acid synthase, bacteria type: ACBG85_18325.
Step 15: (3R)-3-Hydroxydecanoyl-[acyl-carrier protein] <=> trans-Dec-2-enoyl-[acp]. (3R)-3-Hydroxydecanoyl-[acyl-carrier protein] <=> trans-Dec-2-enoyl-[acp] + H2O (R04535, EC 2.3.1.-). Catalysed by fatty acid synthase, bacteria type: ACBG85_18325.
Step 16: trans-Dec-2-enoyl-[acp] <=> Decanoyl-[acp]. Decanoyl-[acp] + NAD+ <=> trans-Dec-2-enoyl-[acp] + NADH + H+ (R04961, EC 2.3.1.-). Catalysed by fatty acid synthase, bacteria type: ACBG85_18325.
Step 17: Decanoyl-[acp] + Malonyl-[acyl-carrier protein] => 3-Oxododecanoyl-[acp]. Decanoyl-[acp] + Malonyl-[acyl-carrier protein] <=> 3-Oxododecanoyl-[acp] + CO2 + Acyl-carrier protein (R04963, EC 2.3.1.-). Catalysed by fatty acid synthase, bacteria type: ACBG85_18325.
Step 18: 3-Oxododecanoyl-[acp] <=> (3R)-3-Hydroxydodecanoyl-[acyl-carrier protein]. (3R)-3-Hydroxydodecanoyl-[acyl-carrier protein] + NADP+ <=> 3-Oxododecanoyl-[acp] + NADPH + H+ (R04964, EC 2.3.1.-). Catalysed by fatty acid synthase, bacteria type: ACBG85_18325.
Step 19: (3R)-3-Hydroxydodecanoyl-[acyl-carrier protein] <=> trans-Dodec-2-enoyl-[acp]. (3R)-3-Hydroxydodecanoyl-[acyl-carrier protein] <=> trans-Dodec-2-enoyl-[acp] + H2O (R04965, EC 2.3.1.-). Catalysed by fatty acid synthase, bacteria type: ACBG85_18325.
Step 20: trans-Dodec-2-enoyl-[acp] <=> Dodecanoyl-[acyl-carrier protein]. Dodecanoyl-[acyl-carrier protein] + NAD+ <=> trans-Dodec-2-enoyl-[acp] + NADH + H+ (R04724, EC 2.3.1.-). Catalysed by fatty acid synthase, bacteria type: ACBG85_18325.
Step 21: Dodecanoyl-[acyl-carrier protein] + Malonyl-[acyl-carrier protein] => 3-Oxotetradecanoyl-[acp]. Dodecanoyl-[acyl-carrier protein] + Malonyl-[acyl-carrier protein] <=> 3-Oxotetradecanoyl-[acp] + CO2 + Acyl-carrier protein (R04726, EC 2.3.1.-). Catalysed by fatty acid synthase, bacteria type: ACBG85_18325.
Step 22: 3-Oxotetradecanoyl-[acp] <=> (3R)-3-Hydroxytetradecanoyl-[acyl-carrier protein]. (3R)-3-Hydroxytetradecanoyl-[acyl-carrier protein] + NADP+ <=> 3-Oxotetradecanoyl-[acp] + NADPH + H+ (R04566, EC 2.3.1.-). Catalysed by fatty acid synthase, bacteria type: ACBG85_18325.
Step 23: (3R)-3-Hydroxytetradecanoyl-[acyl-carrier protein] <=> trans-Tetradec-2-enoyl-[acp]. (3R)-3-Hydroxytetradecanoyl-[acyl-carrier protein] <=> trans-Tetradec-2-enoyl-[acp] + H2O (R04568, EC 2.3.1.-). Catalysed by fatty acid synthase, bacteria type: ACBG85_18325.
Step 24: trans-Tetradec-2-enoyl-[acp] <=> Tetradecanoyl-[acp]. Tetradecanoyl-[acp] + NAD+ <=> trans-Tetradec-2-enoyl-[acp] + NADH + H+ (R04966, EC 2.3.1.-). Catalysed by fatty acid synthase, bacteria type: ACBG85_18325.
Step 25: Tetradecanoyl-[acp] + Malonyl-[acyl-carrier protein] => 3-Oxohexadecanoyl-[acp]. Tetradecanoyl-[acp] + Malonyl-[acyl-carrier protein] <=> 3-Oxohexadecanoyl-[acp] + CO2 + Acyl-carrier protein (R04968, EC 2.3.1.-). Catalysed by fatty acid synthase, bacteria type: ACBG85_18325.
Step 26: 3-Oxohexadecanoyl-[acp] <=> (3R)-3-Hydroxypalmitoyl-[acyl-carrier protein]. (3R)-3-Hydroxypalmitoyl-[acyl-carrier protein] + NADP+ <=> 3-Oxohexadecanoyl-[acp] + NADPH + H+ (R04543, EC 2.3.1.-). Catalysed by fatty acid synthase, bacteria type: ACBG85_18325.
Step 27: (3R)-3-Hydroxypalmitoyl-[acyl-carrier protein] <=> trans-Hexadec-2-enoyl-[acp]. (3R)-3-Hydroxypalmitoyl-[acyl-carrier protein] <=> trans-Hexadec-2-enoyl-[acp] + H2O (R04544, EC 2.3.1.-). Catalysed by fatty acid synthase, bacteria type: ACBG85_18325.
Step 28: trans-Hexadec-2-enoyl-[acp] <=> Hexadecanoyl-[acp]. Hexadecanoyl-[acp] + NAD+ <=> trans-Hexadec-2-enoyl-[acp] + NADH + H+ (R04969, EC 2.3.1.-). Catalysed by fatty acid synthase, bacteria type: ACBG85_18325.

Fatty acid biosynthesis, initiation (module M00082, partly present)
Step 1: Acetyl-CoA <=> Malonyl-CoA. Reaction R00742.
Step 2: Malonyl-CoA => Malonyl-[acyl-carrier protein]. Malonyl-CoA + Acyl-carrier protein <=> CoA + Malonyl-[acyl-carrier protein] (R01626, EC 2.3.1.-). Catalysed by fatty acid synthase, bacteria type: ACBG85_18325.
Step 3: From the substrate of step 1: Acetyl-CoA => Acetyl-[acyl-carrier protein]. Acetyl-CoA + Acyl-carrier protein <=> CoA + Acetyl-[acyl-carrier protein] (R01624, EC 2.3.1.-). Catalysed by fatty acid synthase, bacteria type: ACBG85_18325.
Step 4: Acetyl-[acyl-carrier protein] + Malonyl-[acyl-carrier protein] => Acetoacetyl-[acp]. Reaction R04355 (ACBG85_18325), as in step 1 of module M00083.

Further reactions
  Hexadecanoic acid => Palmitoyl-CoA. ATP + Hexadecanoic acid + CoA <=> AMP + Palmitoyl-CoA + Diphosphate (R01280, EC 6.2.1.3). Catalysed by long-chain-fatty-acid---CoA ligase: ACBG85_00560, ACBG85_26200.
  Hexadecanoyl-[acp] + Malonyl-[acyl-carrier protein] => 3-Oxostearoyl-[acp]. Hexadecanoyl-[acp] + Malonyl-[acyl-carrier protein] <=> 3-Oxostearoyl-[acp] + Acyl-carrier protein + CO2 (R07762, EC 2.3.1.-). Catalysed by fatty acid synthase, bacteria type: ACBG85_18325.
  3-Oxostearoyl-[acp] <=> (3R)-3-Hydroxyoctadecanoyl-[acyl-carrier protein]. 3-Oxostearoyl-[acp] + NADPH + H+ <=> (3R)-3-Hydroxyoctadecanoyl-[acyl-carrier protein] + NADP+ (R07763, EC 2.3.1.-). Catalysed by fatty acid synthase, bacteria type: ACBG85_18325.
  (3R)-3-Hydroxyoctadecanoyl-[acyl-carrier protein] <=> (2E)-Octadecenoyl-[acp]. (3R)-3-Hydroxyoctadecanoyl-[acyl-carrier protein] <=> (2E)-Octadecenoyl-[acp] + H2O (R07764, EC 2.3.1.-). Catalysed by fatty acid synthase, bacteria type: ACBG85_18325.
  (2E)-Octadecenoyl-[acp] <=> Octadecanoyl-[acyl-carrier protein]. (2E)-Octadecenoyl-[acp] + NADH + H+ <=> Octadecanoyl-[acyl-carrier protein] + NAD+ (R07765, EC 2.3.1.-). Catalysed by fatty acid synthase, bacteria type: ACBG85_18325.
  Hexadecanoyl-[acp] => Palmitoyl-CoA. Hexadecanoyl-[acp] + CoA <=> Palmitoyl-CoA + Acyl-carrier protein (R10700, EC 2.3.1.-). Catalysed by fatty acid synthase, bacteria type: ACBG85_18325.
  Long-chain fatty acid => Long-chain acyl-CoA. ATP + Long-chain fatty acid + CoA <=> AMP + Diphosphate + Long-chain acyl-CoA (R00390, EC 6.2.1.3). Catalysed by long-chain-fatty-acid---CoA ligase: ACBG85_00560, ACBG85_26200.
  Malonyl-CoA + Acetyl-CoA => Long-chain acyl-CoA. Acetyl-CoA + n Malonyl-CoA + n NADPH + n NADH + 2n H+ <=> Long-chain acyl-CoA + n CoA + n CO2 + n NADP+ + n NAD+ + n H2O (R12328, EC 2.3.1.-). Catalysed by fatty acid synthase, bacteria type: ACBG85_18325.

Modules complete in this genome
  beta-Oxidation, acyl-CoA synthesis (M00086)
  Fatty acid biosynthesis, elongation (M00083)
